Exchange and demand reactions in an organism or community that the file does not name
Subsystem of Cup4G11_base (Unsaif/metabolic_modelling_advancements), a genome-scale metabolic model of an organism or community that the file does not name. It holds 223 reactions.

Boundary reactions, extracellular space, both ways: (S)-Propane-1,2-diol; D-Glucose; H2O; 2',3'-Cyclic AMP; 2',3'-Cyclic CMP; 2',3'-Cyclic GMP; 2',3'-Cyclic UMP; 2-Dehydro-D-gluconate; H+; 2-Phosphoglycolate; 3,4-Dihydroxybenzoate; 3,4-Dihydroxyphenylacetaldehyde; L-Leucine; 3'-AMP; 3'-cmp; 3'-GMP; 3 Hydroxyphenylacetic acid; 3-Methylbutanoic acid; 3-Oxoadipate; L-alanine-D-glutamate-meso-2,6-diaminoheptanedioate; 3'-UMP; 4-Hydroxybenzaldehyde; 4-Hydroxybenzoate; L-Alanine; Chloride; L-alanine-D-glutamate-meso-2,6-diaminoheptanedioate-D-alanine; 5-Methylthio-D-ribose; L-Arabinose; 4-Aminobutanoate; Acetoacetate; Acetaldehyde; Acetate; Choline; N-Acetylneuraminate; Phosphate; O-Acetyl-L-serine; Adenosine; Ammonium; Adenine; Agmatine; 2-Oxoglutarate; L-Malate; D-Alanyl-D-alanine; L-Asparagine; L-Cysteine; D-Alanine; L-Glutamine; Glycine; L-Serine; L-Threonine; L-Arginine; Cys-Gly; N-Acetyl-D-glucosamine(anhydrous)N-Acetylmuramic acid; D Arabinose; Fe3+; L-Lysine; Ornithine; L-Aspartate; L-Phenylalanine; Arsenite; Arsenate; Potassium; L-Proline; Beta-Alanine; Methanol; Butanol; Butanesulfonate; Butanesulfonate; Butyrate (n-C4:0); Benzoate; Calcium; 1,5-Diaminopentane; Cellulose (n=6 repeating units); Choline sulfate; Citrate; Magnesium; Mn2+; Co2+; Zinc; Succinate; Formate; Cold adapted KDO(2)-lipid (A); Oxalate; CO2; L-Carnitine; Cytosine; Crotonobetaine; Cu2+; Cu+; Cyanate; O2; L-Glutamate; Cytidine; Decanoate (n-C10:0); D-Lactate; Dimethyl sulfide; Dimethyl sulfoxide; Dopamine; D-Serine; D-Galacturonate; Ethanolamine; Ethanesulfonate; Ethanesulfonate; Ethanol; H2; Formaldehyde; Fe2+; Enterochelin; Fe-enterobactin; D-Fructose; D-Fructuronate; Fumarate; Sn-Glycero-3-phosphocholine; Sn-Glycero-3-phosphoethanolamine; Glycerophosphoglycerol; Sn-Glycero-3-phospho-1-inositol; Glycerophosphoserine; D-Galactose; L-Galactonate; D Galactarate; D-Galactarate; Reduced glutathione; D-Gluconate; D-Glucarate; D-Glucuronate; Beta-1,3/1,4-glucan (Barley, n=6, Glc beta1->3,4 Glc); Beta-1,3/1,4-glucan (Barley, n=4, Glc beta1->3,4 Glc); Glycerol 3-phosphate; D-Glyceraldehyde; Glycine betaine; Glycerol 2-phosphate; (R)-Glycerate; Glycolate; Glycerol; 4-Amino-4-deoxy-L-arabinose modified core oligosaccharide lipid A (G. metallireducens, variant 1); Guanosine; Oxidized glutathione; Hydrogen peroxide; Guanine; Hydrogen sulfide; 3-hydroxycinnamic acid; Hexanesulfonate; L-Histidine; L-Homoserine; 4-Hydroxyphenylacetate; 3-(3-hydroxy-phenyl)propionate; Hypoxanthine; Hexanoate (n-C6:0); Taurine; Isocitrate.

Boundary reactions, extracellular space, both ways: L-Idonate; L-Isoleucine; Indole; Myo-Inositol; Isethionic acid; Isethionate; KDO(2)-lipid IV(A); Lactose; KDO(2)-lipid (A); L-Lactate; Laminaribiose; D-Malate; Maltoheptaose; Mannotetraose; Melibiose; L-Methionine; S-Methyl-L-methionine; Molybdate; Methanesulfonate; Nitrous oxide; Nicotinate; NMN; Nitrite; Nitrate; Nitric oxide; Uridine; Oxaloacetate; Undecaprenyl diphosphate galactose-rhamnose-mannose-abequose-acetyl; Octanoate (n-C8:0); Orotate; Phenylacetaldehyde; Phenylacetic acid; Propionate (n-C3:0); Phenylpropanoate; L-Prolinylglycine; Putrescine; P-methyltoluene; Pyridoxine; Pyruvate; Sulfate; Urate; L-Tryptophan; L-Tyrosine; L-Valine; Ribitol; Spermidine; Urea; D-Sorbitol; Shikimate; Sulfite; Sulfur; Sulfoacetate; Sulfoacetate; L-tartrate; Thymidine; Trimethylamine; Trimethylamine N-oxide; Toluene; Trehalose; Thiosulfate; Uracil; Vanillin; Vanillate; Xanthine; Xanthosine; L-Xylulose.

Boundary reactions, cytosol, leaves the system: 2-Octaprenyl-6-hydroxyphenol; 4-Hydroxy-benzyl alcohol; 5'-deoxyribose; Bis-molybdopterin guanine dinucleotide; Heme O; Lipoate (protein bound); Siroheme.